ascorbate glutathione cycle in an organism or community that the file does not name
Subsystem of Model Exported from COBRA Toolbox (duartetorreserick/Genome-scale_metabolic_reconstruction), a genome-scale metabolic model of an organism or community that the file does not name. It holds 3 reactions and 7 genes.
The model file names no subsystems; reactions are grouped by the subsystem or pathway that their identifiers have in BiGG, VMH, KEGG or MetaCyc, so a group may be only a fragment of its pathway.

1. L-ascorbate peroxidase (RXN-3521)
   2 H+ + hydrogen peroxide + 2 L-ascorbate -> 2 H2O + 2 monodehydroascorbate radical  (cytosol)
   Genes: G_PHVUL.009G093000 [PHVUL.009G093000] or G_PHVUL.009G126500 [PHVUL.009G126500] or G_PHVUL.011G071300 [PHVUL.011G071300] or G_PHVUL.011G035000 [PHVUL.011G035000] or G_PHVUL.008G176700 [PHVUL.008G176700] or G_PHVUL.002G107000 [PHVUL.002G107000] or G_PHVUL.002G104700 [PHVUL.002G104700]

2. rxn02280 (RXN-3523)
   2 monodehydroascorbate radical -> H+ + L-dehydro-ascorbate + L-ascorbate  (cytosol)

3. RXN-3522, EC 1.6.5.-
   NADPH + 2 monodehydroascorbate radical -> H+ + NADP+ + 2 L-ascorbate  (cytosol)